A KEGG organism pathway
Organism: Salmonella enterica subsp. arizonae (Prokaryotes > Bacteria > Enterobacteria > Salmonella)
Genes are placed on KEGG's reference pathway by orthology. The organism may not use every step.

Reaction sequence 1:
(1) Malonyl-[acyl-carrier protein] => Malonyl-[acp] methyl ester. S-Adenosyl-L-methionine + Malonyl-[acyl-carrier protein] <=> S-Adenosyl-L-homocysteine + Malonyl-[acp] methyl ester (R09543, EC 2.1.1.197). Catalysed by malonyl-CoA O-methyltransferase: SARI_02130.
(2) Malonyl-[acp] methyl ester => 3-Ketoglutaryl-[acp] methyl ester. Malonyl-[acp] methyl ester + Malonyl-[acyl-carrier protein] <=> 3-Ketoglutaryl-[acp] methyl ester + CO2 + Acyl-carrier protein (R10115, EC 2.3.1.179, 2.3.1.41). Catalysed by 3-oxoacyl-[acyl-carrier-protein] synthase I: SARI_00522; 3-oxoacyl-[acyl-carrier-protein] synthase II: SARI_01801.
(3) 3-Ketoglutaryl-[acp] methyl ester => 3-Hydroxyglutaryl-[acp] methyl ester. 3-Ketoglutaryl-[acp] methyl ester + NADPH + H+ <=> 3-Hydroxyglutaryl-[acp] methyl ester + NADP+ (R10116, EC 1.1.1.100). Catalysed by 3-oxoacyl-[acyl-carrier protein] reductase: SARI_01803.
(4) 3-Hydroxyglutaryl-[acp] methyl ester => Enoylglutaryl-[acp] methyl ester. 3-Hydroxyglutaryl-[acp] methyl ester <=> Enoylglutaryl-[acp] methyl ester + H2O (R10117, EC 4.2.1.59). Catalysed by 3-hydroxyacyl-[acyl-carrier-protein] dehydratase: SARI_02775.
(5) Enoylglutaryl-[acp] methyl ester => Glutaryl-[acp] methyl ester. Enoylglutaryl-[acp] methyl ester + NADPH + H+ <=> Glutaryl-[acp] methyl ester + NADP+ (R10118, EC 1.3.1.10). Catalysed by enoyl-[acyl-carrier protein] reductase I: SARI_01263.
(6) Glutaryl-[acp] methyl ester => 3-Ketopimeloyl-[acp] methyl ester. Glutaryl-[acp] methyl ester + Malonyl-[acyl-carrier protein] <=> 3-Ketopimeloyl-[acp] methyl ester + CO2 + Acyl-carrier protein (R10119, EC 2.3.1.179, 2.3.1.41). Catalysed by 3-oxoacyl-[acyl-carrier-protein] synthase I: SARI_00522; 3-oxoacyl-[acyl-carrier-protein] synthase II: SARI_01801.
(7) 3-Ketopimeloyl-[acp] methyl ester => 3-Hydroxypimeloyl-[acp] methyl ester. 3-Ketopimeloyl-[acp] methyl ester + NADPH + H+ <=> 3-Hydroxypimeloyl-[acp] methyl ester + NADP+ (R10120, EC 1.1.1.100). Catalysed by 3-oxoacyl-[acyl-carrier protein] reductase: SARI_01803.
(8) 3-Hydroxypimeloyl-[acp] methyl ester => Enoylpimeloyl-[acp] methyl ester. 3-Hydroxypimeloyl-[acp] methyl ester <=> Enoylpimeloyl-[acp] methyl ester + H2O (R10121, EC 4.2.1.59). Catalysed by 3-hydroxyacyl-[acyl-carrier-protein] dehydratase: SARI_02775.
(9) Enoylpimeloyl-[acp] methyl ester => Pimeloyl-[acyl-carrier protein] methyl ester. Enoylpimeloyl-[acp] methyl ester + NADPH + H+ <=> Pimeloyl-[acyl-carrier protein] methyl ester + NADP+ (R10122, EC 1.3.1.10). Catalysed by enoyl-[acyl-carrier protein] reductase I: SARI_01263.
(10) Pimeloyl-[acyl-carrier protein] methyl ester => Pimeloyl-[acyl-carrier protein]. Pimeloyl-[acyl-carrier protein] methyl ester + H2O <=> Pimeloyl-[acyl-carrier protein] + Methanol (R09725, EC 3.1.1.85). Catalysed by pimeloyl-[acyl-carrier protein] methyl ester esterase: SARI_04104.

Reaction sequence 2:
(1) Pimeloyl-[acyl-carrier protein] => 8-Amino-7-oxononanoate. Pimeloyl-[acyl-carrier protein] + L-Alanine <=> 8-Amino-7-oxononanoate + Acyl-carrier protein + CO2 (R10124, EC 2.3.1.47). Catalysed by 8-amino-7-oxononanoate synthase: SARI_02131.
(2) New starting compound: Pimeloyl-CoA => 8-Amino-7-oxononanoate. Pimeloyl-CoA + L-Alanine <=> 8-Amino-7-oxononanoate + CoA + CO2 (R03210, EC 2.3.1.47). Catalysed by 8-amino-7-oxononanoate synthase: SARI_02131.
(3) 8-Amino-7-oxononanoate => 7,8-Diaminononanoate. S-Adenosyl-L-methionine + 8-Amino-7-oxononanoate <=> S-Adenosyl-4-methylthio-2-oxobutanoate + 7,8-Diaminononanoate (R03231, EC 2.6.1.62). Catalysed by adenosylmethionine---8-amino-7-oxononanoate aminotransferase: SARI_02133.
(4) 7,8-Diaminononanoate => Dethiobiotin. ATP + 7,8-Diaminononanoate + CO2 <=> ADP + Orthophosphate + Dethiobiotin (R03182, EC 6.3.3.3). Catalysed by dethiobiotin synthetase: SARI_01489, SARI_02129.
(5) Dethiobiotin => Biotin. Dethiobiotin + Sulfur donor + 2 S-Adenosyl-L-methionine + 2 e- + 2 H+ <=> Biotin + 2 L-Methionine + 2 5'-Deoxyadenosine (R01078, EC 2.8.1.6). Catalysed by biotin synthase: SARI_02132.

Further reactions:
  8-Amino-7-(carboxyamino)nonanoate => Dethiobiotin. 8-Amino-7-(carboxyamino)nonanoate + ATP <=> Dethiobiotin + ADP + Orthophosphate (R12934, EC 6.3.3.3). Catalysed by dethiobiotin synthetase: SARI_01489, SARI_02129.
  Biotin => Biotinyl-5'-AMP. ATP + Biotin <=> Diphosphate + Biotinyl-5'-AMP (R01074, EC 6.3.4.15). Catalysed by BirA family transcriptional regulator, biotin operon repressor / biotin---[acetyl-CoA-carboxylase] ligase: SARI_03524.
  Biotinyl-5'-AMP => Holo-[carboxylase]. Biotinyl-5'-AMP + Apo-[carboxylase] <=> AMP + Holo-[carboxylase] (R05145, EC 6.3.4.15). Catalysed by BirA family transcriptional regulator, biotin operon repressor / biotin---[acetyl-CoA-carboxylase] ligase: SARI_03524.
  Biotin sulfoxide => Biotin. Biotin sulfoxide + NADPH + H+ <=> Biotin + NADP+ + H2O (R10127, EC 1.-.-.-). Catalysed by biotin/methionine sulfoxide reductase: SARI_03995.

The pathway described above: Biotin metabolism - Salmonella enterica subsp. arizonae
KEGG pathway ses00780
Class: Metabolism > Metabolism of cofactors and vitamins

Biotin (vitamin H or vitamin B7) is the essential cofactor of biotin-dependent carboxylases, such as pyruvate carboxylase and acetyl-CoA carboxylase. Mammals cannot synthesize biotin, while in bacteria, fungi, and plants it is synthesized from pimelate thioester through different pathways. In E. coli and many organisms, pimelate thioester is derived from malonyl-ACP. The pathway starts with the methylation to malonyl-ACP methyl ester, followed by the fatty acid chain elongation cycle to form pimeloyl-ACP methyl ester, which is then demethylated to form pimeloyl-ACP. Pimeloyl-ACP is converted to biotin through the final four steps in the biotin bicyclic ring assembly, which are conserved among biotin-producing organisms. In B. subtilis, biotin is derived from pimeloyl-ACP formed by oxidative cleavage of long-chain acyl-ACPs. Some bacteria synthesize biotin from pimeloyl-CoA derived from pimelate. Biotin is covalently attached to biotin-dependent carboxylase by biotin protein ligase, also known as holocarboxylase synthase in mammals, to form an active holocarboxylase. After degradation of the biotinylated carboxylase into biocytin, it is further degraded by biotinidase to release free biotin, which is recycled in holocarboxylase synthesis. Biotin is catabolized by beta-oxidation of the valeric acid side chain or oxidation of sulfur in the heterocyclic ring.

Modules complete in this genome:
  Biotin biosynthesis, pimeloyl-ACP/CoA => biotin (M00123)
  Pimeloyl-ACP biosynthesis, BioC-BioH pathway, malonyl-ACP => pimeloyl-ACP (M00572)
